AGORA2 Streptococcus pneumoniae 5652 06: Heme synthesis
Organism: Streptococcus pneumoniae 5652 06
7 reactions and 2 genes.

- Fe2+ + Protoporphyrin → 2 H+ + Protoheme in the cytosol. Ferrochelatase, Cytosol, encoded by CN29_RS06960.
- L-Glutamate 1-semialdehyde ⇌ 5-Amino-4-oxopentanoate in the cytosol. glutamate-1-semialdehyde aminotransferase (EC 5.4.3.8), no gene assigned.
- 2 5-Amino-4-oxopentanoate → 2 H2O + H+ + Porphobilinogen in the cytosol. Porphobilinogen Synthase (EC 4.2.1.24), no gene assigned.
- H2O + 4 Porphobilinogen → Hydroxymethylbilane + 4 Ammonium in the cytosol. Hydroxymethylbilane Synthase (EC 2.5.1.61, 4.3.1.8), no gene assigned.
- Hydroxymethylbilane → H2O + Uroporphyrinogen III in the cytosol. Uroporphyrinogen-Iii Synthase (EC 4.2.1.75), no gene assigned.
- 4 H+ + Uroporphyrinogen III → 4 CO2 + Coproporphyrinogen III in the cytosol. Uroporphyrinogen Decarboxylase (Uroporphyrinogen Iii) (EC 4.1.1.37), no gene assigned.
- Coproporphyrinogen III + 2 H+ + O2 → 2 CO2 + 2 H2O + Protoporphyrinogen IX in the cytosol. Coproporphyrinogen Oxidase (O2 Required) (EC 1.3.3.3), encoded by CN29_RS08480.

Genes: CN29_RS08480, CN29_RS06960